Pantothenate and CoA biosynthesis in an organism that the file does not name
Subsystem of ecMouseGEM (ecModels, model), a genome-scale metabolic model of an organism that the file does not name. It holds 49 reactions and 14 genes.

reaction | equation | compartment | EC | gene rule | PMID
(arm) | ATP + pantetheine -> pmet_MA-R04715 | mitochondria | - | Pank1 or Pank2 or Pank3 or Pank4 | -
(No1) | 5.2214e-06 prot_Q8K4K6 [cytosol] + pmet_MA-R04715 [mitochondria] -> ADP [mitochondria] + H+ [mitochondria] + phosphopantetheine [mitochondria] | several | - | Pank1 | -
MA-R04499 | H+ + mitoApo-[ACP] + phosphopantetheine -> H2O + mitoACP | mitochondria | 3.1.4.14 | - | -
(No1) | ATP [mitochondria] + H+ [mitochondria] + phosphopantetheine [mitochondria] + 5.2214e-06 prot_Q9DBL7 [cytosol] -> dephospho-CoA [mitochondria] + PPi [mitochondria] | several | - | Coasy | -
(No1) | ATP [mitochondria] + dephospho-CoA [mitochondria] + 5.2214e-06 prot_Q9DBL7 [cytosol] -> ADP [mitochondria] + CoA [mitochondria] + H+ [mitochondria] | several | - | Coasy | -
(No2) | 5.2214e-06 prot_Q8R2W9 [cytosol] + pmet_MA-R04715 [mitochondria] -> ADP [mitochondria] + H+ [mitochondria] + phosphopantetheine [mitochondria] | several | - | Pank3 | -
(No3) | 2.3343e-06 prot_Q80YV4 [cytosol] + pmet_MA-R04715 [mitochondria] -> ADP [mitochondria] + H+ [mitochondria] + phosphopantetheine [mitochondria] | several | - | Pank4 | -
(No1) | CoA [lysosome] + H2O [lysosome] + 5.1251e-07 prot_P24638 [cytosol] -> dephospho-CoA [lysosome] + Pi [lysosome] | several | - | Acp2 | -
MA-R04498 | [ACP] + H2O -> apo-[ACP] + H+ + phosphopantetheine | cytosol | 3.1.4.14 | - | -
(No1) | apo-[ACP] + CoA + 0.0011574 prot_Q9CQF6 -> [ACP] + H+ + PAP | cytosol | - | Aasdhppt | -
MA-R08792 | H2O + phosphopantetheine -> pantetheine + Pi | cytosol | - | - | -
(arm) | ATP + pantetheine -> pmet_MA-R04714 | cytosol | - | Pank1 or Pank2 or Pank3 or Pank4 | -
(No1) | pmet_MA-R04714 + 5.2214e-06 prot_Q8K4K6 -> ADP + H+ + phosphopantetheine | cytosol | - | Pank1 | -
(No1) | ATP + H+ + phosphopantetheine + 5.2214e-06 prot_Q9DBL7 -> dephospho-CoA + PPi | cytosol | - | Coasy | -
(No1) | ATP + dephospho-CoA + 5.2214e-06 prot_Q9DBL7 -> ADP + CoA + H+ | cytosol | - | Coasy | -
(arm) | dephospho-CoA + H2O -> pmet_MA-R04732 | cytosol | - | Enpp1 or Enpp3 | -
(No1) | 2.9551e-07 prot_P06802 + pmet_MA-R04732 -> AMP + 2 H+ + phosphopantetheine | cytosol | - | Enpp1 | -
(No2) | 2.9551e-07 prot_Q6DYE8 + pmet_MA-R04732 -> AMP + 2 H+ + phosphopantetheine | cytosol | - | Enpp3 | -
(reversible) (No1) | dephospho-CoA + PPi + 3.5476e-09 prot_Q9DBL7 -> ATP + H+ + phosphopantetheine | cytosol | - | Coasy | -
(No2) | pmet_MA-R04714 + 5.2214e-06 prot_Q8R2W9 -> ADP + H+ + phosphopantetheine | cytosol | - | Pank3 | -
(No3) | pmet_MA-R04714 + 2.3343e-06 prot_Q80YV4 -> ADP + H+ + phosphopantetheine | cytosol | - | Pank4 | -
(No1) | H2O + pantetheine + 2.0653e-06 prot_Q9Z0K8 -> cysteamine + pantothenate | cytosol | - | Vnn1 | -
(reversible) (No1) | cysteamine + pantothenate + 2.0653e-06 prot_Q9Z0K8 -> H2O + pantetheine | cytosol | - | Vnn1 | -
(arm) | ATP + pantothenate -> pmet_MA-R04718 | cytosol | - | Pank1 or Pank2 or Pank3 or Pank4 | -
(No1) | 5.2214e-06 prot_Q8K4K6 + pmet_MA-R04718 -> ADP + D-4-phosphopantothenate + H+ | cytosol | - | Pank1 | -
(No1) | CTP + cysteine + D-4-phosphopantothenate + 0.00049603 prot_Q8VDG5 -> (R)-4-phosphopantothenoyl-cysteine + CMP + H+ + PPi | cytosol | - | Ppcs | -
(No1) | (R)-4-phosphopantothenoyl-cysteine + H+ + 9.5785e-05 prot_Q8BZB2 -> CO2 + phosphopantetheine | cytosol | - | Ppcdc | -
(arm) | (R)-4-phosphopantothenoyl-cysteine + ADP + H+ -> pmet_MA-R04730 | cytosol | - | Pank1 or Pank2 or Pank3 or Pank4 | -
(No1) | 3.5476e-09 prot_Q8K4K6 + pmet_MA-R04730 -> ATP + N-pantothenoylcysteine | cytosol | - | Pank1 | -
(arm) | H+ + N-pantothenoylcysteine -> pmet_MA-R04716 | cytosol | - | Gcdh or Syce2 | -
(No1) | 1.9425e-05 prot_Q60759 + pmet_MA-R04716 -> CO2 + pantetheine | cytosol | - | Gcdh | -
(No2) | pmet_MA-R04716 + 1.9425e-05 prot_Q505B8 -> CO2 + pantetheine | cytosol | - | Syce2 | -
(reversible) (arm) | ATP + N-pantothenoylcysteine -> pmet_MA-R04730_REV | cytosol | - | Pank1 or Pank2 or Pank3 or Pank4 | -
(reversible) (No1) | 5.2214e-06 prot_Q8K4K6 + pmet_MA-R04730_REV -> (R)-4-phosphopantothenoyl-cysteine + ADP + H+ | cytosol | - | Pank1 | -
(reversible) (No2) | 5.2214e-06 prot_Q8R2W9 + pmet_MA-R04730_REV -> (R)-4-phosphopantothenoyl-cysteine + ADP + H+ | cytosol | - | Pank3 | -
(reversible) (No3) | 2.3343e-06 prot_Q80YV4 + pmet_MA-R04730_REV -> (R)-4-phosphopantothenoyl-cysteine + ADP + H+ | cytosol | - | Pank4 | -
(No2) | 3.5476e-09 prot_Q8R2W9 + pmet_MA-R04730 -> ATP + N-pantothenoylcysteine | cytosol | - | Pank3 | -
(No3) | 3.8052e-06 prot_Q80YV4 + pmet_MA-R04730 -> ATP + N-pantothenoylcysteine | cytosol | - | Pank4 | -
(No2) | 5.2214e-06 prot_Q8R2W9 + pmet_MA-R04718 -> ADP + D-4-phosphopantothenate + H+ | cytosol | - | Pank3 | -
(No3) | 2.3343e-06 prot_Q80YV4 + pmet_MA-R04718 -> ADP + D-4-phosphopantothenate + H+ | cytosol | - | Pank4 | -
(arm) | (R)-4-phosphopantothenoyl-cysteine + ADP + H+ -> pmet_MA-R04731 | mitochondria | - | Pank1 or Pank2 or Pank3 or Pank4 | -
(No1) | 3.5476e-09 prot_Q8K4K6 [cytosol] + pmet_MA-R04731 [mitochondria] -> ATP [mitochondria] + N-pantothenoylcysteine [mitochondria] | several | - | Pank1 | -
(reversible) (arm) | ATP + N-pantothenoylcysteine -> pmet_MA-R04731_REV | mitochondria | - | Pank1 or Pank2 or Pank3 or Pank4 | -
(reversible) (No1) | 5.2214e-06 prot_Q8K4K6 [cytosol] + pmet_MA-R04731_REV [mitochondria] -> (R)-4-phosphopantothenoyl-cysteine [mitochondria] + ADP [mitochondria] + H+ [mitochondria] | several | - | Pank1 | -
(No1) | (R)-4-phosphopantothenoyl-cysteine [mitochondria] + H+ [mitochondria] + 9.5785e-05 prot_Q8BZB2 [cytosol] -> CO2 [mitochondria] + phosphopantetheine [mitochondria] | several | - | Ppcdc | -
(reversible) (No2) | 5.2214e-06 prot_Q8R2W9 [cytosol] + pmet_MA-R04731_REV [mitochondria] -> (R)-4-phosphopantothenoyl-cysteine [mitochondria] + ADP [mitochondria] + H+ [mitochondria] | several | - | Pank3 | -
(reversible) (No3) | 2.3343e-06 prot_Q80YV4 [cytosol] + pmet_MA-R04731_REV [mitochondria] -> (R)-4-phosphopantothenoyl-cysteine [mitochondria] + ADP [mitochondria] + H+ [mitochondria] | several | - | Pank4 | -
(No2) | 3.5476e-09 prot_Q8R2W9 [cytosol] + pmet_MA-R04731 [mitochondria] -> ATP [mitochondria] + N-pantothenoylcysteine [mitochondria] | several | - | Pank3 | -
(No3) | 3.8052e-06 prot_Q80YV4 [cytosol] + pmet_MA-R04731 [mitochondria] -> ATP [mitochondria] + N-pantothenoylcysteine [mitochondria] | several | - | Pank4 | -

Genes: Coasy, Aasdhppt, Pank1, Pank2, Pank3, Pank4, Gcdh, Syce2, Vnn1, Ppcs, Ppcdc, Enpp1, Enpp3, Acp2